Lactobacillus agilis strain UMNLA3 (Tjmoutinho/Lactobacillus): Methane metabolism
Organism: Ligilactobacillus agilis
3 reactions and 6 genes.
The model file names no subsystems; reactions are grouped by the subsystem or pathway that their identifiers have in BiGG, VMH, KEGG or MetaCyc, so a group may be only a fragment of its pathway.

1. ATP:D-fructose-6-phosphate 1-phosphotransferase, EC 2.7.1.11
   ATP + D-fructose-6-phosphate <=> ADP + H+ + D-fructose-1,6-bisphosphate  (cytosol)
   Genes: 1601_._12_._peg_._1290 or (1601_._12_._peg_._1016 or 1601_._12_._peg_._97)

2. D-Fructose-1,6-bisphosphate 1-phosphohydrolase, EC 3.1.3.11
   H2O + D-fructose-1,6-bisphosphate => Phosphate + D-fructose-6-phosphate  (cytosol)
   Genes: 1601_._12_._peg_._2165 or 1601_._12_._peg_._2083

3. D-fructose-1,6-bisphosphate D-glyceraldehyde-3-phosphate-lyase (glycerone-phosphate-forming), EC 4.1.2.13
   D-fructose-1,6-bisphosphate <=> Glycerone-phosphate + Glyceraldehyde3-phosphate  (cytosol)
   Genes: 1601_._12_._peg_._699